cys_ana (SBRG/MetPath): Exchange and demand reactions
Organism: Escherichia coli str. K-12 substr. MG1655
323 reactions.

Boundary reactions, extracellular space, leaves the system: (R)-Propane-1,2-diol; (S)-Propane-1,2-diol; 1,4-alpha-D-glucan; 1,5-Diaminopentane; 2',3'-Cyclic AMP; 2',3'-Cyclic CMP; 2',3'-Cyclic GMP; 2',3'-Cyclic UMP; 2,3-diaminopropionate; Meso-2,6-Diaminoheptanedioate; 2-Dehydro-3-deoxy-D-gluconate; 3,4-Dihydroxyphenylacetaldehyde; 3'-AMP; 3'-cmp; 3'-GMP; 3-hydroxycinnamic acid; 3-Hydroxypropanoate; 3-(3-hydroxy-phenyl)propionate; 3'-UMP; 4-Aminobutanoate; 4-Hydroxyphenylacetaldehyde; 5-Dehydro-D-gluconate; 5-Methylthio-D-ribose; L-alanine-D-glutamate; L-alanine-D-glutamate-meso-2,6-diaminoheptanedioate; L-alanine-D-glutamate-meso-2,6-diaminoheptanedioate-D-alanine; L-alanine-L-glutamate; Acetate; Acetoacetate; Acetaldehyde; N-Acetyl-D-galactosamine; N-Acetyl-D-galactosamine 1-phosphate; N-Acetyl-D-glucosamine; N-Acetyl-D-glucosamine 1-phosphate; N-Acetyl-D-mannosamine; N-Acetylmuramate; N-Acetylneuraminate; 4-Amino-4-deoxy-L-arabinose modified core oligosaccharide lipid A; O-Acetyl-L-serine; Adenine; Adenosine; Adenosylcobalamin; Silver; Agmatine; 2-Oxoglutarate; Beta-Alanine; D-Alanine; L-Alanine; D-Alanyl-D-alanine; D-Allose; Allantoin; AMP; N-Acetyl-D-glucosamine(anhydrous)N-Acetylmuramic acid; L-Arabinose; Arbutin; Aerobactin minus Fe3; Aerobactin; L-Arginine; L-Ascorbate; L-Asparagine; Arsenite; L-Aspartate; Biotin; Butyrate (n-C4:0); Butanesulfonate; Cobinamide; Cadmium; Cys-Gly; Choline; N,N'-diacetylchitobiose; Citrate; Chloramphenicol; CMP; Core oligosaccharide lipid A; Core oligosaccharide lipid A diphosphate; Coprogen; Coprogen unloaded (no Fe(III)); L-Carnitine; D-Carnitine; Cytosine; Cu+; Hydrogen cyanide; Cyanate; D-Cysteine; Cytidine; Deoxyadenosine; DAMP; Decanoate (n-C10:0); DCMP; Deoxycytidine; Dodecanoate (n-C12:0); DGMP; Deoxyguanosine; Dihydroxyacetone; DIMP; Deoxyinosine; Dimethyl sulfide; Dimethyl sulfoxide; Dopamine; Doxorubicin; DTMP; DUMP; Deoxyuridine; (enterobacterial common antigen)x4 core oligosaccharide lipid A; Phosphoethanolamine KDO(2)-lipid (A); Enterochelin; Ethanolamine; Ethanesulfonate; Ethanol; D-Fructose 6-phosphate; Formaldehyde; Fe(III)dicitrate; Ferric 2,3-dihydroxybenzoylserine; Fe(III)hydroxamate; Fe(III)hydoxamate, unloaded; Ferrichrome; Ferrichrome minus Fe(III); Fe-enterobactin; Ferroxamine; Ferroxamine minus Fe(3); Formate; D-Fructose; Fructoselysine; D-Fructuronate; L-Fucose; Fumarate; Fusidic acid; D-Glucose 1-phosphate; Sn-Glycero-3-phosphocholine; Sn-Glycero-3-phosphoethanolamine; Glycerophosphoglycerol; Sn-Glycero-3-phospho-1-inositol; Glycerophosphoserine; D-Glucose 6-phosphate; D-Galactose; Beta D-Galactose; Alpha-D-Galactose 1-phosphate; D-Galactarate; D-Galactonate; L-Galactonate; Galactitol; D-Galacturonate; D-Glucosamine; D-Glucosamine 6-phosphate; Gamma-butyrobetaine; GDP; D-Gluconate; D-Glucarate; D-Glucuronate; D-Glucuronate 1-phosphate.

Boundary reactions, extracellular space, leaves the system: L-Glutamine; L-Glutamate; Glycine; D-Glyceraldehyde; Glycine betaine; Glycerol; (R)-Glycerate; Glycerol 2-phosphate; Glycerol 3-phosphate; Glycolate; GMP; Guanosine; Oxidized glutathione; Reduced glutathione; GTP; Guanine; H2; Hydrogen peroxide; Hydrogen sulfide; Hepta-acylated core oligosaccharide lipid A (E. coli); Hepta-acylated KDO(2)-lipid (A); Hexadecanoate (n-C16:0); Hexadecenoate (n-C16:1); Hg2+; L-Histidine; L-Homoserine; Hexanoate (n-C6:0); Hypoxanthine; L-Idonate; L-Isoleucine; IMP; Indole; Myo-Inositol; Inosine; Isethionic acid; KDO(2)-lipid IV(A); D-Lactate; L-Lactate; Lactose; L-Leucine; KDO(2)-lipid (A); Cold adapted KDO(2)-lipid (A); Lipoate; L-Lysine; L-Lyxose; D-Malate; L-Malate; Maltose; Maltohexaose; Maltopentaose; Maltotriose; Maltotetraose; D-Mannose; D-Mannose 6-phosphate; 2(alpha-D-Mannosyl)-D-glycerate; Melibiose; Methanol; D-Methionine; L-Methionine; L-methionine-R-sulfoxide; L-Methionine Sulfoxide; Minocycline; Myo-Inositol hexakisphosphate; S-Methyl-L-methionine; D-Mannitol; Methanesulfonate; Nitrous oxide; Nicotinate; NMN; Nitric oxide; Nitrite; Nitrate; Novobiocin; (O16 antigen)x4 core oligosaccharide lipid A; Superoxide anion; Octadecanoate (n-C18:0); Octadecenoate (n-C18:1); Octanoate (n-C8:0); Ornithine; Orotate; Phenylacetaldehyde; Phenethylamine; L-Phenylalanine; Protoheme; (R)-Pantothenate; Propionate (n-C3:0); Propanal; Phenylpropanoate; Phosphonate; L-Proline; L-Prolinylglycine; Psicoselysine; O-Phospho-L-serine; Putrescine; Pyridoxamine; Pyridoxal; Pyridoxine; Pyruvate; Quinate; Alpha-D-Ribose 5-phosphate; Rifampin; D-Ribose; L-Rhamnose; D-Sorbitol; D-Serine; L-Serine; Shikimate; Sulfur dioxide; Sulfite; Spermidine; Succinate; Sucrose; Sulfoacetate; D-tartrate; L-tartrate; Taurine; Thiocyanate; Thiamin; L-Threonine; L-Threonine O-3-phosphate; Thymine; Thymidine; Trimethylamine; Trimethylamine N-oxide; Trehalose; L-Tryptophan; Thiosulfate; Tetradecanoate (n-C14:0); Tetradecenoate (n-C14:1); Tetracycline; Tyramine; L-Tyrosine; Phosphotyrosine; UDP-N-acetyl-D-glucosamine; UDP-N-acetyl-D-galactosamine; UDPglucose; UDPgalactose; UDP-D-glucuronate; UMP; Uracil; Urea; Uridine; L-Valine; Xanthine; Xanthosine 5'-phosphate; Xanthosine; D-Xylose; L-Xylulose.

Boundary reactions, extracellular space, both ways: Calcium; Cob(I)alamin; Chloride; CO2; Co2+; Cu2+; L-Cysteine; Fe2+; Fe3+; H+; H2O; Potassium; Magnesium; Mn2+; Molybdate; Sodium; Ammonium; Nickel; O2; Phosphate; Selenate; Selenite; Sulfate; Tungstate; Zinc.